One subsystem of Model Exported from COBRA Toolbox (felipeg210303/Bacillus_GEMs_Paper), a genome-scale metabolic model of an organism or community that the file does not name: 12 reactions.

1. Cytochrome oxidase bo3 (ubiquinol-8: 4 protons) (periplasm)
   4 H+ [cytoplasm] + 0.5 O2 [cytoplasm] + Ubiquinol-8 [cytoplasm] -> H2O [cytoplasm] + 4 hydrogen used in oxidative phosphoryllation reactions [extracellular space] + Ubiquinone-8 [cytoplasm]

2. ATP synthase (four protons for one ATP), EC 3.6.3.14
   ADP [cytoplasm] + 4 hydrogen used in oxidative phosphoryllation reactions [extracellular space] + Phosphate [cytoplasm] <-> ATP [cytoplasm] + H2O [cytoplasm] + 3 H+ [cytoplasm]

3. NADH dehydrogenase (menaquinone-8 & 0 protons)
   H+ + Menaquinone 8 + Nicotinamide adenine dinucleotide - reduced -> Menaquinol 8 + Nicotinamide adenine dinucleotide  (cytoplasm)

4. Glycerol-3-phosphate dehydrogenase (ubiquinone-8)
   Glycerol 3-phosphate + Ubiquinone-8 -> Dihydroxyacetone phosphate + Ubiquinol-8  (cytoplasm)

5. Glycerol-3-phosphate dehydrogenase (menaquinone-8)
   Glycerol 3-phosphate + Menaquinone 8 -> Dihydroxyacetone phosphate + Menaquinol 8  (cytoplasm)

6. Glycerol-3-phosphate dehydrogenase (demethylmenaquinone-8), EC 1.1.99.5
   2-Demethylmenaquinone 8 + Glycerol 3-phosphate -> 2-Demethylmenaquinol 8 + Dihydroxyacetone phosphate  (cytoplasm)

7. Carnitine-CoA Ligase
   ATP + Coenzyme A + L-Carnitine -> ADP + L-Carnitinyl-CoA + Phosphate  (cytoplasm)

8. Carnityl-CoA dehydratse, EC 4.2.1.149
   L-Carnitinyl-CoA <-> Crotonobetainyl-CoA + H2O  (cytoplasm)

9. D-Carnitine-CoA Ligase
   ATP + Coenzyme A + D-Carnitine -> ADP + D-carnitinyl-CoA + Phosphate  (cytoplasm)

10. NADH dehydrogenase (ubiquinone-8 )
   H+ + Nicotinamide adenine dinucleotide - reduced + Ubiquinone-8 -> Nicotinamide adenine dinucleotide + Ubiquinol-8  (cytoplasm)

11. NADH dehydrogenase (demethylmenaquinone-8 & 0 protons)
   2-Demethylmenaquinone 8 + H+ + Nicotinamide adenine dinucleotide - reduced -> 2-Demethylmenaquinol 8 + Nicotinamide adenine dinucleotide  (cytoplasm)

12. Cytochrome oxidase bd (quinol-8: 2 protons)
   2 H+ [cytoplasm] + 0.5 O2 [cytoplasm] + Ubiquinol-8 [cytoplasm] -> H2O [cytoplasm] + 2 hydrogen used in oxidative phosphoryllation reactions [extracellular space] + Ubiquinone-8 [cytoplasm]

Subsystem: Oxidative Phosphorylation